mcadre_results (LewisLabUCSD/iCHO3K): Propanoate Metabolism
Organism: Homo sapiens
7 reactions and 9 genes.

1. 2-Hydroxybutyrate:NAD+ oxidoreductase, EC 1.1.1.27
   2-Hydroxybutyrate + Nicotinamide adenine dinucleotide ⇌ 2-Oxobutanoate + H+ + Nicotinamide adenine dinucleotide - reduced  (cytosol)
   Genes: (LDHAL6B) or (LDHC) or (UEVLD) or (LDHB and LDHA) or (LDHA) or (LDHAL6A) or (LDHB) or (LDHC)

2. Acetoacetyl-CoA:acetate CoA-transferase, EC 6.2.1.16
   Acetoacetate + ATP + Coenzyme A ⇌ Acetoacetyl-CoA + AMP + Diphosphate  (cytosol)
   Genes: AACS

3. acetate-CoA ligase (ADP-forming), EC 6.2.1.13
   ATP + Coenzyme A + Propionate (n-C3:0) → ADP + Phosphate + Propanoyl-CoA  (cytosol)
   Genes: (ACSS2) or (ACSS2)

4. 2-methylcitrate synthase, EC 2.3.3.5
   H2O + Oxaloacetate + Propanoyl-CoA → 2-Methylcitrate + Coenzyme A + H+  (cytosol)

5. acetyl-CoA synthase (propionate), EC 6.2.1.17
   ATP + Coenzyme A + Propionate (n-C3:0) → AMP + Propanoyl-CoA + Diphosphate  (cytosol)
   Genes: (ACSS2) or (AACS) or (ACSS2)

6. Acetoacetate decarboxylation (irreversible), mitochondrial, EC 4.1.1.4
   Acetoacetate + H+ → Acetone + CO2  (mitochondrion)

7. methylmalonate-semialdehyde dehydrogenase (malonic semialdehyde), mitochondrial, EC 1.2.1, 1.2.1.18, 1.2.1.27
   Coenzyme A + Malonate semialdehyde + Nicotinamide adenine dinucleotide → Acetyl-CoA + CO2 + Nicotinamide adenine dinucleotide - reduced  (mitochondrion)
   Genes: ALDH6A1